Branched-Chain Amino Acid Biosynthesis in Bacillus subtilis subsp. subtilis str. 168
Subsystem of Bacillus subtilis subsp. subtilis str. 168 SEED model (ModelSEED/ProjectNotebooks), a genome-scale metabolic model of Bacillus subtilis subsp. subtilis str. 168. It holds 15 reactions and 11 genes.

reaction | equation | compartment | EC | gene rule | PMID
L-Isoleucine:NAD+ oxidoreductase(deaminating) | H2O + NAD + L-Isoleucine ⇌ NADH + NH3 + H+ + 3MOP | cytosol | 1.4.1.9 | peg.2412 | -
L-threonine ammonia-lyase | L-Threonine → NH3 + 2-Oxobutyrate | cytosol | 4.3.1.19 | peg.2183 | -
(S)-2-Aceto-2-hydroxybutanoate pyruvate-lyase (carboxylating) | 2-Oxobutyrate + 2-Hydroxyethyl-ThPP ⇌ TPP + 2-Aceto-2-hydroxybutanoate | cytosol | 2.2.1.6 | peg.2833 and peg.2834 | -
2-Acetolactate pyruvate-lyase (carboxylating) | TPP + ALCTT ⇌ Pyruvate + 2-Hydroxyethyl-ThPP | cytosol | 2.2.1.6 | (peg.2833 and peg.2834) or (peg.3608) | -
(S)-2-Aceto-2-hydroxybutanoate:NADP+ oxidoreductase (isomerizing) | 2-Aceto-2-hydroxybutanoate ⇌ (R)-3-Hydroxy-3-methyl-2-oxopentanoate | cytosol | 1.1.1.86 | peg.2832 | -
(R)-2,3-Dihydroxy-3-methylpentanoate:NADP+ oxidoreductase | NADP + 2,3-Dihydroxy-3-methylvalerate ⇌ NADPH + H+ + (R)-3-Hydroxy-3-methyl-2-oxopentanoate | cytosol | 1.1.1.86 | peg.2832 | -
(R)-2,3-Dihydroxy-3-methylbutanoate:NADP+ oxidoreductase | NADP + 2,3-Dihydroxy-isovalerate ⇌ NADPH + H+ + 2-Oxo-3-hydroxyisovalerate | cytosol | 1.1.1.86 | peg.2832 | -
2-Acetolactate methylmutase | ALCTT ⇌ 2-Oxo-3-hydroxyisovalerate | cytosol | 5.4.99.3 | peg.2832 | -
2,3-Dihydroxy-3-methylbutanoate hydro-lyase | 2,3-Dihydroxy-isovalerate → H2O + 3-Methyl-2-oxobutanoate | cytosol | 4.2.1.9 | peg.2193 | -
3-Carboxy-3-hydroxy-4-methylpentanoate 3-methyl-2-oxobutanoate-lyase | H2O + Acetyl-CoA + 3-Methyl-2-oxobutanoate → CoA + H+ + 2-Isopropylmalate | cytosol | 2.3.3.13 | peg.2831 | -
2-Isopropylmalate hydro-lyase | 2-Isopropylmalate ⇌ H2O + 2-Isopropylmaleate | cytosol | 4.2.1.33 | peg.2828 and peg.2829 | -
3-Isopropylmalate hydro-lyase | 3-Isopropylmalate ⇌ H2O + 2-Isopropylmaleate | cytosol | 4.2.1.33 | peg.2828 and peg.2829 | -
L-Valine:NAD+ oxidoreductase(deaminating) | H2O + NAD + L-Valine ⇌ NADH + NH3 + H+ + 3-Methyl-2-oxobutanoate | cytosol | 1.4.1.9 | peg.2412 | -
(R)-2,3-Dihydroxy-3-methylpentanoate hydro-lyase | 2,3-Dihydroxy-3-methylvalerate → H2O + 3MOP | cytosol | 4.2.1.9 | peg.2193 | -
3-Isopropylmalate:NAD+ oxidoreductase | NAD + 3-Isopropylmalate ⇌ NADH + H+ + 2-isopropyl-3-oxosuccinate | cytosol | 1.1.1.85 | peg.2830 | -

Genes: peg.2828, peg.2829, peg.2831, peg.2832, peg.2412, peg.2183, peg.2193, peg.2833, peg.2834, peg.3608, peg.2830